A KEGG organism pathway
Organism: Pengzhenrongella sicca (Prokaryotes > Bacteria > Actinomycetota > Pengzhenrongella) (part 6 of 7)
The steps and any description are KEGG's general ones. This genome's genes are matched to them by orthology.

Further reactions
* Hypoxanthine <=> Deoxyinosine. Deoxyinosine + Orthophosphate <=> Hypoxanthine + 2-Deoxy-D-ribose 1-phosphate (R02748, EC 2.4.2.1). Catalysed by purine-nucleoside phosphorylase: J4E96_15830; purine-nucleoside phosphorylase: J4E96_00310.
* IMP <=> Hypoxanthine. IMP + Diphosphate <=> Hypoxanthine + 5-Phospho-alpha-D-ribose 1-diphosphate (R01132, EC 2.4.2.8). Catalysed by hypoxanthine phosphoribosyltransferase: hpt.
* IMP <=> GMP. IMP + Ammonia + NADP+ <=> GMP + NADPH + H+ (R01134, EC 1.7.1.7). Catalysed by GMP reductase: J4E96_13160.
* Dimethylallyl diphosphate <=> tRNA containing 6-isopentenyladenosine. Dimethylallyl diphosphate + tRNA adenine <=> Diphosphate + tRNA containing 6-isopentenyladenosine (R01122, EC 2.5.1.75). Catalysed by tRNA dimethylallyltransferase: miaA (J4E96_06550).
* 3-Methyl-2-oxobutanoic acid <=> [Dihydrolipoyllysine-residue (2-methylpropanoyl)transferase] S-(2-methylpropanoyl)dihydrolipoyllysine. 3-Methyl-2-oxobutanoic acid + Enzyme N6-(lipoyl)lysine <=> [Dihydrolipoyllysine-residue (2-methylpropanoyl)transferase] S-(2-methylpropanoyl)dihydrolipoyllysine + CO2 (R01701, EC 1.2.4.4). Catalysed by 2-oxoisovalerate dehydrogenase E1 component subunit alpha: pdhA; 2-oxoisovalerate dehydrogenase E1 component subunit beta: J4E96_19650.
* 2-Oxobutanoate <=> Propanoyl-CoA. 2-Oxobutanoate + CoA <=> Propanoyl-CoA + Formate (R06987, EC 2.3.1.54). Catalysed by formate C-acetyltransferase: pflB.
* 2-Oxobutanoate <=> 2-(alpha-Hydroxypropyl)thiamine diphosphate. 2-Oxobutanoate + Thiamin diphosphate <=> 2-(alpha-Hydroxypropyl)thiamine diphosphate + CO2 (R10996, EC 1.2.4.4). Catalysed by 2-oxoisovalerate dehydrogenase E1 component subunit alpha: pdhA; 2-oxoisovalerate dehydrogenase E1 component subunit beta: J4E96_19650.
* 2-(alpha-Hydroxypropyl)thiamine diphosphate <=> Enzyme N6-(S-propyldihydrolipoyl)lysine. 2-(alpha-Hydroxypropyl)thiamine diphosphate + Enzyme N6-(lipoyl)lysine <=> Enzyme N6-(S-propyldihydrolipoyl)lysine + Thiamin diphosphate (R10997, EC 1.2.4.4). Catalysed by 2-oxoisovalerate dehydrogenase E1 component subunit alpha: pdhA; 2-oxoisovalerate dehydrogenase E1 component subunit beta: J4E96_19650.
* (S)-3-Methyl-2-oxopentanoic acid <=> [Dihydrolipoyllysine-residue (2-methylpropanoyl)transferase] S-(2-methylbutanoyl)dihydrolipoyllysine. (S)-3-Methyl-2-oxopentanoic acid + Enzyme N6-(lipoyl)lysine <=> [Dihydrolipoyllysine-residue (2-methylpropanoyl)transferase] S-(2-methylbutanoyl)dihydrolipoyllysine + CO2 (R04225, EC 1.2.4.4). Catalysed by 2-oxoisovalerate dehydrogenase E1 component subunit alpha: pdhA; 2-oxoisovalerate dehydrogenase E1 component subunit beta: J4E96_19650.
* (S)-2-Methylbutanoyl-CoA <=> [Dihydrolipoyllysine-residue (2-methylpropanoyl)transferase] S-(2-methylbutanoyl)dihydrolipoyllysine. (S)-2-Methylbutanoyl-CoA + Enzyme N6-(dihydrolipoyl)lysine <=> CoA + [Dihydrolipoyllysine-residue (2-methylpropanoyl)transferase] S-(2-methylbutanoyl)dihydrolipoyllysine (R03174, EC 2.3.1.168). Catalysed by 2-oxoisovalerate dehydrogenase E2 component (dihydrolipoyl transacylase): J4E96_19645.
* alpha-D-Glucose <=> D-Fructose (R00878, EC 5.3.1.5). Catalysed by xylose isomerase: J4E96_01780.
* D-Fructose <=> D-Fructose 6-phosphate. ATP + D-Fructose <=> ADP + D-Fructose 6-phosphate (R00760, EC 2.7.1.4). Catalysed by fructokinase: J4E96_16170.
* D-Fructose 1-phosphate <=> Glycerone phosphate. D-Fructose 1-phosphate <=> Glycerone phosphate + D-Glyceraldehyde (R02568, EC 4.1.2.13). Catalysed by fructose-bisphosphate aldolase, class II: fbaA, J4E96_08370, J4E96_08895, J4E96_14640; fructose-bisphosphate aldolase / 2-amino-3,7-dideoxy-D-threo-hept-6-ulosonate synthase: J4E96_11100.
* D-Fructose 1-phosphate <=> D-Fructose 1,6-bisphosphate. ATP + D-Fructose 1-phosphate <=> ADP + D-Fructose 1,6-bisphosphate (R13203, EC 2.7.1.56). Catalysed by 1-phosphofructokinase: J4E96_06205.
* D-Fructose <=> D-Fructose 1-phosphate. Protein N(pi)-phospho-L-histidine + D-Fructose <=> Protein histidine + D-Fructose 1-phosphate (R03232, EC 2.7.1.202). Catalysed by fructose PTS system EIIBC or EIIC component: J4E96_06210.
* alpha-D-Glucose <=> beta-D-Glucose (R01602, EC 5.1.3.3). Catalysed by aldose 1-epimerase: J4E96_04755.
* beta-D-Glucose <=> beta-D-Glucose 6-phosphate. ATP + beta-D-Glucose <=> ADP + beta-D-Glucose 6-phosphate (R01600, EC 2.7.1.2). Catalysed by glucokinase: J4E96_05250, J4E96_08900, J4E96_13360.
* beta-D-Glucose <=> beta-D-Glucose 6-phosphate. Polyphosphate + beta-D-Glucose <=> Polyphosphate + beta-D-Glucose 6-phosphate (R02187, EC 2.7.1.63). Catalysed by polyphosphate glucokinase: J4E96_13675, J4E96_17400.
* alpha-D-Glucose <=> Dextrin. Dextrin + H2O <=> D-Glucose + Dextrin (R01791, EC 3.2.1.10). Catalysed by oligo-1,6-glucosidase: J4E96_15250.
* alpha-D-Glucose 6-phosphate <=> alpha-D-Glucose. Protein N(pi)-phospho-L-histidine + D-Glucose <=> Protein histidine + alpha-D-Glucose 6-phosphate (R02738, EC 2.7.1.199). Catalysed by sugar PTS system EIIA component: J4E96_05525.
* CTP <=> CMP. CTP + H2O <=> CMP + Diphosphate (R00515, EC 3.6.1.-). Catalysed by nucleoside triphosphate pyrophosphatase: maf (J4E96_15790).
* CMP <=> Cytidine. CMP + H2O <=> Cytidine + Orthophosphate (R00511, EC 3.1.3.5). Catalysed by 5'-nucleotidase: J4E96_00715.
* Cytidine <=> Uridine. Cytidine + H2O <=> Uridine + Ammonia (R01878, EC 3.5.4.5). Catalysed by cytidine deaminase: J4E96_05835, J4E96_14735, J4E96_15860.
* CDP <=> CMP. ATP + CMP <=> ADP + CDP (R00512, EC 2.7.4.25). Catalysed by CMP/dCMP kinase: cmk (J4E96_09620).
* dCTP <=> dUTP. dCTP + H2O <=> dUTP + Ammonia (R02325, EC 3.5.4.13). Catalysed by dCTP deaminase: J4E96_19070.
* dUTP <=> UTP. UTP + Formate <=> dUTP + CO2 + H2O (R11635, EC 1.1.98.6). Catalysed by ribonucleoside-triphosphate reductase (formate): nrdD.
* CTP <=> dCTP. CTP + Formate <=> dCTP + CO2 + H2O (R11636, EC 1.1.98.6). Catalysed by ribonucleoside-triphosphate reductase (formate): nrdD.
* L-Serine <=> D-Serine (R00589, EC 5.1.1.10). Catalysed by amino-acid racemase: J4E96_12485.
* L-Serine <=> L-Cysteine. L-Serine + Hydrogen sulfide <=> L-Cysteine + H2O (R00891, EC 4.2.1.22). Catalysed by cystathionine beta-synthase: J4E96_16265.
* L-Serine <=> 5,10-Methylenetetrahydromethanopterin. L-Serine + 5,6,7,8-Tetrahydromethanopterin <=> 5,10-Methylenetetrahydromethanopterin + Glycine + H2O (R09099, EC 2.1.2.1). Catalysed by glycine hydroxymethyltransferase: J4E96_02870.
* D-Glycerate <=> 2-Hydroxy-3-oxopropanoate. D-Glycerate + NAD+ <=> 2-Hydroxy-3-oxopropanoate + NADH + H+ (R01745, EC 1.1.1.60). Catalysed by 2-hydroxy-3-oxopropionate reductase: J4E96_11360.
* D-Glycerate <=> 2-Hydroxy-3-oxopropanoate. D-Glycerate + NADP+ <=> 2-Hydroxy-3-oxopropanoate + NADPH + H+ (R01747, EC 1.1.1.60). Catalysed by 2-hydroxy-3-oxopropionate reductase: J4E96_11360.
* Chitobiose <=> N-Acetyl-D-glucosamine. Chitobiose + H2O <=> 2 N-Acetyl-D-glucosamine (R00022, EC 3.2.1.52). Catalysed by hexosaminidase: J4E96_16620.
* Uroporphyrinogen I <=> Coproporphyrinogen I. Uroporphyrinogen I <=> Coproporphyrinogen I + 4 CO2 (R04972, EC 4.1.1.37). Catalysed by uroporphyrinogen decarboxylase: hemE.
* Heme <=> Heme O. Heme + H2O + trans,trans-Farnesyl diphosphate <=> Heme O + Diphosphate (R07411, EC 2.5.1.141). Catalysed by heme o synthase: J4E96_09585.
* Heme O <=> Heme A. Heme O + H2O + 2 Acceptor <=> Heme A + 2 Reduced acceptor (R07412, EC 1.17.99.9). Catalysed by heme a synthase: J4E96_07165.
* Hydroxyproline <=> L-1-Pyrroline-3-hydroxy-5-carboxylate. Hydroxyproline + NAD+ <=> L-1-Pyrroline-3-hydroxy-5-carboxylate + NADH + H+ (R03291, EC 1.5.1.2). Catalysed by pyrroline-5-carboxylate reductase: J4E96_18080.
* Hydroxyproline <=> L-1-Pyrroline-3-hydroxy-5-carboxylate. Hydroxyproline + NADP+ <=> L-1-Pyrroline-3-hydroxy-5-carboxylate + NADPH + H+ (R03293, EC 1.5.1.2). Catalysed by pyrroline-5-carboxylate reductase: J4E96_18080.
* alpha-D-Ribose 1-phosphate <=> D-Ribose 5-phosphate (R01057, EC 5.4.2.2). Catalysed by phosphoglucomutase: J4E96_00475.
* UMP <=> UTP. UTP + H2O <=> UMP + Diphosphate (R00662, EC 3.6.1.-). Catalysed by nucleoside triphosphate pyrophosphatase: maf.
* UMP <=> Uridine. UMP + H2O <=> Uridine + Orthophosphate (R00963, EC 3.1.3.5). Catalysed by 5'-nucleotidase: J4E96_00715.
* UMP <=> Uracil. UMP + Diphosphate <=> Uracil + 5-Phospho-alpha-D-ribose 1-diphosphate (R00966, EC 2.4.2.9). Catalysed by uracil phosphoribosyltransferase: upp (J4E96_18885); pyrimidine operon attenuation protein / uracil phosphoribosyltransferase: pyrR (J4E96_10250).
* Thiamin diphosphate <=> Thiamin monophosphate. Thiamin diphosphate + H2O <=> Thiamin monophosphate + Orthophosphate (R00615, EC 3.6.1.-). Catalysed by ribosome biogenesis GTPase / thiamine phosphate phosphatase: rsgA.
* Thiamin diphosphate <=> Thiamin triphosphate. Thiamin diphosphate + ADP <=> Thiamin triphosphate + AMP (R11319, EC 2.7.4.3). Catalysed by adenylate kinase: J4E96_17445.
* Inositol 1-phosphate <=> myo-Inositol. Inositol 1-phosphate + H2O <=> myo-Inositol + Orthophosphate (R01185, EC 3.1.3.25). Catalysed by myo-inositol-1(or 4)-monophosphatase: J4E96_13245.
* myo-Inositol <=> 2,4,6/3,5-Pentahydroxycyclohexanone. myo-Inositol + NAD+ <=> 2,4,6/3,5-Pentahydroxycyclohexanone + NADH + H+ (R01183, EC 1.1.1.18). Catalysed by myo-inositol 2-dehydrogenase / D-chiro-inositol 1-dehydrogenase: iolG (J4E96_03415).
* 2,4,6/3,5-Pentahydroxycyclohexanone <=> 3D-3,5/4-Trihydroxycyclohexane-1,2-dione. 2,4,6/3,5-Pentahydroxycyclohexanone <=> 3D-3,5/4-Trihydroxycyclohexane-1,2-dione + H2O (R02782, EC 4.2.1.44). Catalysed by inosose dehydratase: J4E96_03420.
* 3D-3,5/4-Trihydroxycyclohexane-1,2-dione <=> 5-Deoxy-D-glucuronate. 3D-3,5/4-Trihydroxycyclohexane-1,2-dione + H2O <=> 5-Deoxy-D-glucuronate (R08603, EC 3.7.1.22). Catalysed by 3D-(3,5/4)-trihydroxycyclohexane-1,2-dione acylhydrolase (decyclizing): iolD (J4E96_03455).
* 5-Deoxy-D-glucuronate <=> 2-Deoxy-5-keto-D-gluconic acid (R08503, EC 5.3.1.30). Catalysed by 5-deoxy-glucuronate isomerase: iolB (J4E96_03450).
* 1-Phosphatidyl-D-myo-inositol <=> Phosphatidyl-myo-inositol monomannoside. GDP-D-mannose + 1-Phosphatidyl-D-myo-inositol <=> GDP + Phosphatidyl-myo-inositol monomannoside (R12038, EC 2.4.1.345). Catalysed by phosphatidyl-myo-inositol alpha-mannosyltransferase: J4E96_11615.
* Triacylated phosphatidyl-myo-inositol dimannoside <=> Triacylated phosphatidyl-myo-inositol trimannoside. GDP-D-mannose + Triacylated phosphatidyl-myo-inositol dimannoside <=> GDP + Triacylated phosphatidyl-myo-inositol trimannoside (R11994, EC 2.4.1.-). Catalysed by alpha-1,6-mannosyltransferase: J4E96_03475.
* Menaquinone <=> Menaquinol. Menaquinone + H+ + NADH <=> Menaquinol + NAD+ (R02964, EC 1.6.5.2). Catalysed by NAD(P)H dehydrogenase (quinone): J4E96_00185.
* 2-Polyprenyl-6-methoxy-1,4-benzoquinone <=> 2-Polyprenyl-3-methyl-6-methoxy-1,4-benzoquinone. 2-Polyprenyl-6-methoxy-1,4-benzoquinone + S-Adenosyl-L-methionine <=> 2-Polyprenyl-3-methyl-6-methoxy-1,4-benzoquinone + S-Adenosyl-L-homocysteine (R08774). Catalysed by demethylmenaquinone methyltransferase / 2-methoxy-6-polyprenyl-1,4-benzoquinol methylase: J4E96_17850.
* Links Ubiquinol and Ubiquinone. 2 Ubiquinol + Oxygen + 4 H+ <=> 2 Ubiquinone + 2 H2O + 4 H+ (R11325, EC 7.1.1.7). Catalysed by cytochrome bd ubiquinol oxidase subunit I: J4E96_07650; cytochrome bd ubiquinol oxidase subunit II: cydB (J4E96_07645).
* L-Homocysteine <=> L-Methionine. S-Methyl-L-methionine + L-Homocysteine <=> 2 L-Methionine (R11063, EC 2.1.1.10). Catalysed by homocysteine S-methyltransferase: mmuM (J4E96_08170).
* meso-2,6-Diaminoheptanedioate <=> UDP-N-acetylmuramoyl-L-alanyl-gamma-D-glutamyl-meso-2,6-diaminopimelate. ATP + UDP-N-acetylmuramoyl-L-alanyl-D-glutamate + meso-2,6-Diaminoheptanedioate <=> ADP + Orthophosphate + UDP-N-acetylmuramoyl-L-alanyl-gamma-D-glutamyl-meso-2,6-diaminopimelate (R02788, EC 6.3.2.13). Catalysed by UDP-N-acetylmuramoyl-L-alanyl-D-glutamate--2,6-diaminopimelate ligase: J4E96_06740.
* UDP-N-acetylmuramoyl-L-alanyl-gamma-D-glutamyl-meso-2,6-diaminopimelate <=> UDP-N-acetylmuramoyl-L-alanyl-D-glutamyl-6-carboxy-L-lysyl-D-alanyl-D-alanine. ATP + UDP-N-acetylmuramoyl-L-alanyl-gamma-D-glutamyl-meso-2,6-diaminopimelate + D-Alanyl-D-alanine <=> ADP + Orthophosphate + UDP-N-acetylmuramoyl-L-alanyl-D-glutamyl-6-carboxy-L-lysyl-D-alanyl-D-alanine (R04617, EC 6.3.2.10). Catalysed by UDP-N-acetylmuramoyl-tripeptide--D-alanyl-D-alanine ligase: J4E96_06745.
* UDP-N-acetylmuramoyl-L-alanyl-D-glutamyl-6-carboxy-L-lysyl-D-alanyl-D-alanine <=> Undecaprenyl-diphospho-N-acetylmuramoyl-L-alanyl-D-glutamyl-meso-2,6-diaminopimeloyl-D-alanyl-D-alanine. UDP-N-acetylmuramoyl-L-alanyl-D-glutamyl-6-carboxy-L-lysyl-D-alanyl-D-alanine + di-trans,poly-cis-Undecaprenyl phosphate <=> UMP + Undecaprenyl-diphospho-N-acetylmuramoyl-L-alanyl-D-glutamyl-meso-2,6-diaminopimeloyl-D-alanyl-D-alanine (R05630, EC 2.7.8.13). Catalysed by phospho-N-acetylmuramoyl-pentapeptide-transferase: J4E96_06750.
* Undecaprenyl-diphospho-N-acetylmuramoyl-L-alanyl-D-glutamyl-meso-2,6-diaminopimeloyl-D-alanyl-D-alanine <=> Undecaprenyl-diphospho-N-acetylmuramoyl-(N-acetylglucosamine)-L-alanyl-D-glutamyl-meso-2,6-diaminopimeloyl-D-alanyl-D-alanine. Undecaprenyl-diphospho-N-acetylmuramoyl-L-alanyl-D-glutamyl-meso-2,6-diaminopimeloyl-D-alanyl-D-alanine + UDP-N-acetyl-alpha-D-glucosamine <=> Undecaprenyl-diphospho-N-acetylmuramoyl-(N-acetylglucosamine)-L-alanyl-D-glutamyl-meso-2,6-diaminopimeloyl-D-alanyl-D-alanine + UDP (R05032, EC 2.4.1.227). Catalysed by UDP-N-acetylglucosamine--N-acetylmuramyl-(pentapeptide) pyrophosphoryl-undecaprenol N-acetylglucosamine transferase: murG (J4E96_06765).
* Sucrose <=> D-Glucose + D-Fructose. Sucrose + H2O <=> D-Fructose + D-Glucose (R00801, EC 3.2.1.10, 3.2.1.20). Catalysed by oligo-1,6-glucosidase: J4E96_15250; alpha-glucosidase: J4E96_00935, J4E96_13905.
* Sucrose <=> D-Glucose 1-phosphate. Sucrose + Orthophosphate <=> D-Fructose + D-Glucose 1-phosphate (R00803, EC 2.4.1.7). Catalysed by sucrose phosphorylase: J4E96_19470.
* Sucrose <=> D-Fructose. Sucrose + Amylose <=> D-Fructose + Amylose (R01823, EC 2.4.1.4). Catalysed by amylosucrase: J4E96_00540.
* UDP-glucose <=> alpha,alpha'-Trehalose 6-phosphate. UDP-glucose + alpha-D-Glucose 6-phosphate <=> UDP + alpha,alpha'-Trehalose 6-phosphate (R02737, EC 2.4.1.15). Catalysed by trehalose 6-phosphate synthase: J4E96_01950.
* alpha,alpha'-Trehalose 6-phosphate <=> alpha,alpha-Trehalose. alpha,alpha'-Trehalose 6-phosphate + H2O <=> alpha,alpha-Trehalose + Orthophosphate (R02778, EC 3.1.3.12). Catalysed by trehalose 6-phosphate phosphatase: otsB (J4E96_01945).
* Cellobiose <=> D-Glucose. Cellobiose + H2O <=> 2 D-Glucose (R00306, EC 3.2.1.21). Catalysed by beta-glucosidase: J4E96_00695, J4E96_08440, J4E96_09740; beta-glucosidase: J4E96_04140, J4E96_15525.
* Cellobiose <=> D-Glucose 1-phosphate. Cellobiose + Orthophosphate <=> D-Glucose 1-phosphate + D-Glucose (R00952, EC 2.4.1.20). Catalysed by cellobiose phosphorylase: J4E96_18605.
* Cellodextrin <=> Cellobiose. Cellodextrin + (n-2) H2O <=> (n-2) D-Glucose + Cellobiose (R02887, EC 3.2.1.21). Catalysed by beta-glucosidase: J4E96_00695, J4E96_08440, J4E96_09740; beta-glucosidase: J4E96_04140, J4E96_15525.
* beta-D-Glucoside <=> D-Glucose. beta-D-Glucoside + H2O <=> D-Glucose + ROH (R03527, EC 3.2.1.21). Catalysed by beta-glucosidase: J4E96_00695, J4E96_08440, J4E96_09740; beta-glucosidase: J4E96_04140, J4E96_15525.
* 3-Dehydro-L-gulonate <=> 3-Dehydro-L-gulonate 6-phosphate. 3-Dehydro-L-gulonate + ATP <=> 3-Dehydro-L-gulonate 6-phosphate + ADP (R07127, EC 2.7.1.53). Catalysed by L-xylulokinase: J4E96_11105.
* L-Xylulose <=> L-Xylulose 5-phosphate. ATP + L-Xylulose <=> ADP + L-Xylulose 5-phosphate (R01901, EC 2.7.1.53). Catalysed by L-xylulokinase: J4E96_11105.
* L-Xylulose <=> L-Xylulose 1-phosphate. ATP + L-Xylulose <=> ADP + L-Xylulose 1-phosphate (R01902, EC 2.7.1.5). Catalysed by rhamnulokinase: J4E96_03585.
* L-Arabinose <=> L-Ribulose (R01761, EC 5.3.1.4). Catalysed by L-arabinose isomerase: araA (J4E96_18060).
* O-Succinyl-L-homoserine <=> 2-Oxobutanoate. O-Succinyl-L-homoserine + H2O <=> 2-Oxobutanoate + Succinate + Ammonia (R00999, EC 2.5.1.48). Catalysed by cystathionine gamma-synthase: J4E96_15065, J4E96_16235.
* O-Succinyl-L-homoserine <=> L-Homocysteine. O-Succinyl-L-homoserine + Hydrogen sulfide <=> L-Homocysteine + Succinate (R01288, EC 2.5.1.48, 2.5.1.-). Catalysed by cystathionine gamma-synthase: J4E96_15065, J4E96_16235; O-succinylhomoserine sulfhydrylase: J4E96_00810.
* (Indol-3-yl)acetamide <=> Indole-3-acetate. (Indol-3-yl)acetamide + H2O <=> Indole-3-acetate + Ammonia (R03096, EC 3.5.1.4). Catalysed by amidase: J4E96_12660.
* 3-Hydroxyanthranilate <=> Cinnavalininate. 2 3-Hydroxyanthranilate + 4 Oxygen <=> Cinnavalininate + 2 Superoxide + 2 Hydrogen peroxide + 2 H+ (R02670, EC 1.11.1.6). Catalysed by catalase: J4E96_06925.
* Nicotinate D-ribonucleotide <=> Nicotinate. Nicotinate D-ribonucleotide + Diphosphate + ADP + Orthophosphate <=> Nicotinate + 5-Phospho-alpha-D-ribose 1-diphosphate + ATP + H2O + H+ (R01724, EC 6.3.4.21). Catalysed by nicotinate phosphoribosyltransferase: J4E96_05270.
* Nicotinate D-ribonucleotide <=> Deamino-NAD+. Deamino-NAD+ + H2O <=> AMP + Nicotinate D-ribonucleotide (R03004, EC 3.6.1.22). Catalysed by NAD+ diphosphatase: nudC (J4E96_03035).
* Nicotinate D-ribonucleotide <=> Nicotinate D-ribonucleoside. Nicotinate D-ribonucleotide + H2O <=> Nicotinate D-ribonucleoside + Orthophosphate (R03346, EC 3.1.3.5). Catalysed by 5'-nucleotidase: J4E96_00715.
* Nicotinate D-ribonucleoside <=> Nicotinate. Nicotinate D-ribonucleoside + Orthophosphate <=> Nicotinate + alpha-D-Ribose 1-phosphate + H+ (R02295, EC 2.4.2.1). Catalysed by purine-nucleoside phosphorylase: J4E96_15830; purine-nucleoside phosphorylase: J4E96_00310.
* NAD+ <=> NADP+. ATP + NAD+ <=> ADP + NADP+ (R00104, EC 2.7.1.23). Catalysed by NAD+ kinase: J4E96_07105.
* NAD+ <=> Nicotinamide. NAD+ + Histone N6-acetyl-L-lysine + H2O <=> Nicotinamide + Histone-L-lysine + O-Acetyl-ADP-ribose + H+ (R10633, EC 2.3.1.286). Catalysed by NAD-dependent protein deacetylase/lipoamidase: J4E96_18735.
* NAD+ <=> Nicotinamide. NAD+ + Protein N6-acetyl-L-lysine + H2O <=> Nicotinamide + Protein lysine + O-Acetyl-ADP-ribose + H+ (R10634, EC 2.3.1.286). Catalysed by NAD-dependent protein deacetylase/lipoamidase: J4E96_18735.
* NAD+ <=> NADP+. NADPH + NAD+ + H+ <=> NADP+ + NADH + H+ (R13176, EC 7.1.1.1). Catalysed by proton-translocating NAD(P)+ transhydrogenase subunit alpha: J4E96_16380, J4E96_16385; proton-translocating NAD(P)+ transhydrogenase subunit beta: J4E96_16375.
* dGDP <=> dGTP. dGTP + Pyruvate <=> dGDP + Phosphoenolpyruvate (R01858, EC 2.7.1.40). Catalysed by pyruvate kinase: pyk.
* dGDP <=> dGMP. ATP + dGMP <=> ADP + dGDP (R02090, EC 2.7.4.8). Catalysed by guanylate kinase: gmk.
* dCDP <=> dCMP. ATP + dCMP <=> ADP + dCDP (R01665, EC 2.7.4.25). Catalysed by CMP/dCMP kinase: cmk.
* Links Enzyme N6-(lipoyl)lysine + 4-Methyl-2-oxopentanoate and [Dihydrolipoyllysine-residue (2-methylpropanoyl)transferase] S-(3-methylbutanoyl)dihydrolipoyllysine. 4-Methyl-2-oxopentanoate + Enzyme N6-(lipoyl)lysine <=> [Dihydrolipoyllysine-residue (2-methylpropanoyl)transferase] S-(3-methylbutanoyl)dihydrolipoyllysine + CO2 (R01702, EC 1.2.4.4). Catalysed by 2-oxoisovalerate dehydrogenase E1 component subunit alpha: pdhA; 2-oxoisovalerate dehydrogenase E1 component subunit beta: J4E96_19650.
* L-Alanine <=> Pyruvate. L-Alanine + NAD+ + H2O <=> Pyruvate + Ammonia + NADH + H+ (R00396, EC 1.4.1.1). Catalysed by alanine dehydrogenase: ald (J4E96_07445).
* L-Alanine <=> D-Alanine (R00401, EC 5.1.1.1). Catalysed by alanine racemase: alr (J4E96_02430).
* 2,3-Dihydroxytoluene <=> 2-Hydroxy-6-keto-2,4-heptadienoate. 2,3-Dihydroxytoluene + Oxygen <=> 2-Hydroxy-6-keto-2,4-heptadienoate (R04089, EC 1.13.11.2). Catalysed by catechol 2,3-dioxygenase: J4E96_14150.
* L-Citrulline <=> L-Arginine. L-Arginine + H2O <=> L-Citrulline + Ammonia (R00552, EC 3.5.3.6). Catalysed by arginine deiminase: J4E96_13700.
* 4-Guanidinobutanamide <=> 4-Guanidinobutanoate. 4-Guanidinobutanamide + H2O <=> 4-Guanidinobutanoate + Ammonia (R03180, EC 3.5.1.4). Catalysed by amidase: J4E96_12660.
* L-Arginine <=> D-Arginine (R00567, EC 5.1.1.10). Catalysed by amino-acid racemase: J4E96_12485.
* Indole <=> L-Tryptophan. L-Serine + Indole <=> L-Tryptophan + H2O (R00674, EC 4.2.1.20). Catalysed by tryptophan synthase alpha chain: J4E96_07600; tryptophan synthase beta chain: trpB.
* Pyridoxal phosphate <=> Pyridoxamine phosphate. Pyridoxamine phosphate + H2O + Oxygen <=> Pyridoxal phosphate + Ammonia + Hydrogen peroxide (R00277, EC 1.4.3.5). Catalysed by pyridoxamine 5'-phosphate oxidase: J4E96_15145.
* D-Gluconic acid <=> 6-Phospho-D-gluconate. ATP + D-Gluconic acid <=> ADP + 6-Phospho-D-gluconate (R01737, EC 2.7.1.12). Catalysed by gluconokinase: J4E96_18785.
* 2-Dehydro-3-deoxy-D-gluconate <=> (4S)-4,6-Dihydroxy-2,5-dioxohexanoate. 2-Dehydro-3-deoxy-D-gluconate + NAD+ <=> (4S)-4,6-Dihydroxy-2,5-dioxohexanoate + NADH + H+ (R01542, EC 1.1.1.127). Catalysed by 2-dehydro-3-deoxy-D-gluconate 5-dehydrogenase: J4E96_18195, J4E96_18210.
* O-Phospho-L-serine <=> L-Cysteine. O-Phospho-L-serine + Hydrogen sulfide <=> L-Cysteine + Orthophosphate (R07274, EC 2.5.1.47). Catalysed by cysteine synthase: cysK.
* Thymine <=> Thymidine. Thymidine + Orthophosphate <=> Thymine + 2-Deoxy-D-ribose 1-phosphate (R01570, EC 2.4.2.4). Catalysed by thymidine phosphorylase: J4E96_15855.
* Thymidine <=> dTMP. ATP + Thymidine <=> ADP + dTMP (R01567, EC 2.7.1.21). Catalysed by thymidine kinase: J4E96_13260.
* dTTP <=> dTMP. dTTP + H2O <=> dTMP + Diphosphate (R11323, EC 3.6.1.-). Catalysed by nucleoside triphosphate pyrophosphatase: maf.
* Thymidine <=> dTMP. dTMP + H2O <=> Thymidine + Orthophosphate (R01569, EC 3.1.3.5). Catalysed by 5'-nucleotidase: J4E96_00715.
* 3-Oxopimeloyl-CoA <=> Glutaryl-CoA. 3-Oxopimeloyl-CoA + CoA <=> Glutaryl-CoA + Acetyl-CoA (R05586, EC 2.3.1.16). Catalysed by acetyl-CoA acyltransferase: J4E96_13110.
* Biotin <=> Biotinyl-5'-AMP. ATP + Biotin <=> Diphosphate + Biotinyl-5'-AMP (R01074, EC 6.3.4.15). Catalysed by BirA family transcriptional regulator, biotin operon repressor / biotin---[acetyl-CoA-carboxylase] ligase: J4E96_15745.
* Biotinyl-5'-AMP <=> Holo-[carboxylase]. Biotinyl-5'-AMP + Apo-[carboxylase] <=> AMP + Holo-[carboxylase] (R05145, EC 6.3.4.15). Catalysed by BirA family transcriptional regulator, biotin operon repressor / biotin---[acetyl-CoA-carboxylase] ligase: J4E96_15745.
* Allantoate <=> (S)-Ureidoglycine. Allantoate + H2O <=> (S)-Ureidoglycine + Ammonia + CO2 (R02423, EC 3.5.3.9). Catalysed by allantoate deiminase: J4E96_12650.
* HCO3- <=> CO2. HCO3- + H+ <=> CO2 + H2O (R10092, EC 4.2.1.1). Catalysed by carbonic anhydrase: J4E96_10030, J4E96_16175.
* (S)-Ureidoglycine <=> Glycine. (S)-Ureidoglycine + Glyoxylate <=> Glycine + Oxalureate (R10908, EC 2.6.1.112). Catalysed by (S)-ureidoglycine---glyoxylate transaminase: J4E96_12655.
* ADP-glucose <=> alpha-Maltose 1-phosphate. ADP-glucose + D-Glucose 1-phosphate <=> ADP + alpha-Maltose 1-phosphate (R11530, EC 2.4.1.342). Catalysed by alpha-maltose-1-phosphate synthase: glgA (J4E96_07290).
* alpha-Maltose 1-phosphate <=> Amylose. alpha-Maltose 1-phosphate + Amylose(n) <=> Orthophosphate + Amylose(n+2) (R09994, EC 2.4.99.16). Catalysed by starch synthase (maltosyl-transferring): J4E96_15445.
* Starch <=> Dextrin. Starch <=> Dextrin + Maltose (R02112, EC 3.2.1.1, 3.2.1.133). Catalysed by cyclomaltodextrinase / maltogenic alpha-amylase / neopullulanase: J4E96_16635; maltose alpha-D-glucosyltransferase / alpha-amylase: treS (J4E96_15450).
* Cyclomaltodextrin <=> Maltodextrin. Cyclomaltodextrin + H2O <=> Maltodextrin (R03122, EC 3.2.1.54). Catalysed by cyclomaltodextrinase / maltogenic alpha-amylase / neopullulanase: J4E96_16635.
* Maltodextrin <=> Maltose. Maltodextrin + H2O <=> Maltose (R11262, EC 3.2.1.1, 3.2.1.133). Catalysed by cyclomaltodextrinase / maltogenic alpha-amylase / neopullulanase: J4E96_16635; maltose alpha-D-glucosyltransferase / alpha-amylase: treS.
* Maltose <=> D-Glucose. Maltose + H2O <=> 2 D-Glucose (R00028, EC 3.2.1.20). Catalysed by alpha-glucosidase: J4E96_00935, J4E96_13905.
* Maltose <=> alpha,alpha-Trehalose (R01557, EC 5.4.99.16). Catalysed by maltose alpha-D-glucosyltransferase / alpha-amylase: treS.
* Maltose <=> D-Glucose. Amylose + n D-Glucose <=> n Maltose (R05196, EC 2.4.1.25). Catalysed by 4-alpha-glucanotransferase: malQ.
* Maltose <=> alpha-Maltose 1-phosphate. ATP + Maltose <=> ADP + alpha-Maltose 1-phosphate (R09945, EC 2.7.1.175). Catalysed by maltokinase: J4E96_15455.
* 4a-Hydroxytetrahydrobiopterin <=> Dihydrobiopterin. 4a-Hydroxytetrahydrobiopterin <=> Dihydrobiopterin + H2O (R04734, EC 4.2.1.96). Catalysed by 4a-hydroxytetrahydrobiopterin dehydratase: J4E96_15260.
* Tetrahydrobiopterin <=> 7,8-Dihydrobiopterin. Tetrahydrobiopterin + NADP+ <=> 7,8-Dihydrobiopterin + NADPH + H+ (R11765, EC 1.5.1.3). Catalysed by dihydrofolate reductase: J4E96_06425.
* Naringenin <=> Naringenin 7-O-beta-D-glucoside. Naringenin 7-O-beta-D-glucoside + H2O <=> Naringenin + beta-D-Glucose (R13081, EC 3.2.1.21). Catalysed by beta-glucosidase: J4E96_00695, J4E96_08440, J4E96_09740; beta-glucosidase: J4E96_04140, J4E96_15525.
* (S)-4-Hydroxymandelonitrile <=> Dhurrin. Dhurrin + H2O <=> (S)-4-Hydroxymandelonitrile + beta-D-Glucose (R10035, EC 3.2.1.21). Catalysed by beta-glucosidase: J4E96_00695, J4E96_08440, J4E96_09740; beta-glucosidase: J4E96_04140, J4E96_15525.
* Reduced FMN <=> FMN. Reduced FMN + NADP+ <=> FMN + NADPH + H+ (R05706, EC 1.5.1.38). Catalysed by FMN reductase: J4E96_11500.
* Propanoate <=> Propanoyl-CoA. ATP + Propanoate + CoA <=> AMP + Diphosphate + Propanoyl-CoA (R00925, EC 6.2.1.1). Catalysed by acetyl-CoA synthetase: acs.
* Propanoate <=> Propanoyl-CoA. Acetyl-CoA + Propanoate <=> Acetate + Propanoyl-CoA (R00928, EC 2.8.3.1). Catalysed by propionate CoA-transferase: J4E96_03540, J4E96_04050, J4E96_11305.
* Propanoate <=> Propanoyl phosphate. ATP + Propanoate <=> ADP + Propanoyl phosphate (R01353, EC 2.7.2.1). Catalysed by acetate kinase: J4E96_02535.
* D-Galactosamine 6-phosphate <=> D-Tagatose 6-phosphate. D-Galactosamine 6-phosphate + H2O <=> D-Tagatose 6-phosphate + Ammonia (R08365, EC 3.5.99.-). Catalysed by D-galactosamine 6-phosphate deaminase/isomerase: J4E96_08910, J4E96_14630.
* D-Tagatose 6-phosphate <=> D-Tagatose 1,6-bisphosphate. D-Tagatose 6-phosphate + ATP <=> D-Tagatose 1,6-bisphosphate + ADP (R03236, EC 2.7.1.11). Catalysed by ATP-dependent phosphofructokinase / diphosphate-dependent phosphofructokinase: J4E96_09450, J4E96_13870.
* D-Tagatose 1,6-bisphosphate <=> D-Glyceraldehyde 3-phosphate. D-Tagatose 1,6-bisphosphate <=> Glycerone phosphate + D-Glyceraldehyde 3-phosphate (R01069, EC 4.1.2.40). Catalysed by tagatose 1,6-diphosphate aldolase: J4E96_09045; D-tagatose-1,6-bisphosphate aldolase subunit GatZ/KbaZ: J4E96_08905, J4E96_14635.
* myo-Inositol 4-phosphate <=> myo-Inositol. myo-Inositol 4-phosphate + H2O <=> myo-Inositol + Orthophosphate (R01186, EC 3.1.3.25). Catalysed by myo-inositol-1(or 4)-monophosphatase: J4E96_13245.
* Glycerone <=> Glycerone phosphate. Phosphoenolpyruvate + Glycerone <=> Pyruvate + Glycerone phosphate (R01012, EC 2.7.1.121). Catalysed by phosphoenolpyruvate---glycerone phosphotransferase subunit DhaK: dhaK (J4E96_06020), dhaK (J4E96_08355); phosphoenolpyruvate---glycerone phosphotransferase subunit DhaL: dhaL (J4E96_06025), dhaL (J4E96_08360).
* Glycerone <=> Glycerol. Glycerol + NAD+ <=> Glycerone + NADH + H+ (R01034, EC 1.1.1.6). Catalysed by glycerol dehydrogenase: J4E96_19370.
* 3,4-Dihydroxymandelaldehyde <=> 3,4-Dihydroxyphenylethyleneglycol. 3,4-Dihydroxyphenylethyleneglycol + NAD+ <=> 3,4-Dihydroxymandelaldehyde + NADH + H+ (R04880, EC 1.1.1.1). Catalysed by alcohol dehydrogenase: J4E96_00790; acetaldehyde dehydrogenase / alcohol dehydrogenase: adhE; alcohol dehydrogenase, propanol-preferring: J4E96_00790, J4E96_06855.
* L-Glutamate 5-semialdehyde <=> L-Glutamate. L-Glutamate 5-semialdehyde + NAD+ + H2O <=> L-Glutamate + NADH + H+ (R00245, EC 1.2.1.88). Catalysed by RHH-type transcriptional regulator, proline utilization regulon repressor / proline dehydrogenase / delta 1-pyrroline-5-carboxylate dehydrogenase: J4E96_04130.

The pathway described above: Metabolic pathways - Pengzhenrongella sicca
KEGG pathway psic01100
